SRR9206471.asm1 (Gibbons-Lab/2021_microbiome_course_data): Propanoate metabolism
Organism: an organism or community that the file does not name
5 reactions and 4 genes.
The model file names no subsystems; reactions are grouped by the subsystem or pathway that their identifiers have in BiGG, VMH, KEGG or MetaCyc, so a group may be only a fragment of its pathway.

reaction | equation | compartment | EC | gene rule | PMID
ACS2: Acetyl-CoA synthase (propionate) | ATP + CoA + Propionate (n-C3:0) -> AMP + Propanoyl-CoA + Diphosphate | cytosol | 6.2.1.17 | k141_15_16 | -
PACPT_1 | CoA + Propionyladenylate <-> AMP + Propanoyl-CoA | cytosol | - | k141_15_16 | -
PPCOAC: Propionyl-CoA carboxylase | ATP + Bicarbonate + Propanoyl-CoA -> ADP + H+ + (S)-Methylmalonyl-CoA + Phosphate | cytosol | 6.4.1.3 | k141_23_10 or k141_27_27 or (k141_23_10 and k141_27_26) | -
APAT_1 | ATP + Propionate (n-C3:0) <-> Propionyladenylate + Diphosphate | cytosol | - | k141_15_16 | -
MMTSAO: (S)-Methylmalonate semialdehyde:NAD+ oxidoreductase (CoA-propanoylating) | CoA + (S)-Methylmalonate semialdehyde + NAD+ -> CO2 + NADH + Propanoyl-CoA | cytosol | 1.2.1.27 | - | -